Naphthalene degradation in Limosilactobacillus panis DSM 6035
Subsystem of Lactobacillus panis DSM 6035 (Tjmoutinho/Lactobacillus), a genome-scale metabolic model of Limosilactobacillus panis DSM 6035. It holds 7 reactions and 7 genes.
The model file names no subsystems; reactions are grouped by the subsystem or pathway that their identifiers have in BiGG, VMH, KEGG or MetaCyc, so a group may be only a fragment of its pathway.

1. rxn04723, EC 1.2.1.-
   H2O + NAD + 3-Methylsalicylaldehyde <-> NADH + 2 H+ + 3-Methylsalicylate  (cytosol)
   Genes: 1423782_._3_._peg_._2188

2. (2-naphthyl)methanol:NAD+ oxidoreductase, EC 1.1.1.1
   NAD + (2-Naphthyl)methanol <-> NADH + H+ + 2-Naphthaldehyde  (cytosol)
   Genes: 1423782_._3_._peg_._1076 or 1423782_._3_._peg_._1233 or 1423782_._3_._peg_._1602 or 1423782_._3_._peg_._1629 or 1423782_._3_._peg_._321 or 1423782_._3_._peg_._82

3. rxn04737, EC 1.2.1.-
   H2O + NAD + 2-Naphthaldehyde <-> NADH + 2 H+ + 2-Naphthoic acid  (cytosol)
   Genes: 1423782_._3_._peg_._2188

4. salicylaldehyde:NAD+ oxidoreductase, EC 1.2.1.-, 1.2.1.65
   H2O + NAD + Salicylaldehyde <-> NADH + 2 H+ + SALC  (cytosol)
   Genes: 1423782_._3_._peg_._2188

5. 1-hydroxymethylnaphthalene:NAD+ oxidoreductase, EC 1.1.1.1
   NAD + 1-Naphthalenemethanol <-> NADH + H+ + 1-Naphthaldehyde  (cytosol)
   Genes: 1423782_._3_._peg_._1076 or 1423782_._3_._peg_._1233 or 1423782_._3_._peg_._1602 or 1423782_._3_._peg_._1629 or 1423782_._3_._peg_._321 or 1423782_._3_._peg_._82

6. rxn04727, EC 1.2.1.-
   H2O + NAD + 1-Naphthaldehyde <-> NADH + 2 H+ + 1-Naphthoic acid  (cytosol)
   Genes: 1423782_._3_._peg_._2188

7. rxn04744, EC 1.2.1.-
   H2O + NAD + 4-Hydroxymethylsalicylaldehyde <-> NADH + 2 H+ + 4-Hydroxymethylsalicylate  (cytosol)
   Genes: 1423782_._3_._peg_._2188